One subsystem of Model Exported from COBRA Toolbox (emilpaulitz/PCM), a genome-scale metabolic model of an organism or community that the file does not name: 12 reactions and 43 genes.

1. L-aspartate:oxygen oxidoreductase, EC 1.4.3.16
   O2, oxygen + Aspartate → Hydrogen peroxide + iminoaspartate  (chloroplast)
   Genes: ATTsu_0_5G22600
   Rhea 25876, 25877; KEGG R00481; MetaNetX MNXR198894

2. NADPH:NAD+ oxidoreductase, EC 1.6.1.1, 1.6.1.2, 1.6.1.3
   Nicotinamide adenine dinucleotide + Nicotinamide adenine dinucleotide phosphate - reduced ⇌ Nicotinamide adenine dinucleotide - reduced + Nicotinamide adenine dinucleotide phosphate  (chloroplast)
   Rhea 11692, 11693; KEGG R00112; MetaNetX MNXR101898

3. NAD+ phosphohydrolase, EC 3.6.1.22, 3.6.1.9
   H2O, water + Nicotinamide adenine dinucleotide → Adenosine 5-monophosphate + 2 H+, proton + Nicotinamide D-ribonucleotide  (chloroplast)
   Genes: At5g20070
   Rhea 11800, 11801; KEGG R00103; MetaNetX MNXR145755
   Note: Imported from aragem model, gpr from Uniprot

4. nicotinamide amidohydrolase, EC 3.5.1.19
   H2O, water + H+, proton + Nicotinamide → Ammonia + Nicotinate  (chloroplast)
   Genes: GRMZM2G022192_T01.CDS or GRMZM5G819320_T01.CDS or GRMZM2G022192_T03.CDS or GRMZM5G819320_T02.CDS or GRMZM2G022192_T02.CDS or GRMZM2G443495_T02.CDS or GRMZM2G053466_T07.CDS or GRMZM2G169087_T01.CDS or GRMZM2G117614_T01.CDS or GRMZM2G053466_T08.CDS or GRMZM2G117614_T04.CDS or GRMZM2G111309_T01.CDS or GRMZM2G053466_T04.CDS or GRMZM2G443495_T04.CDS or GRMZM2G443495_T05.CDS or GRMZM2G159542_T02.CDS or GRMZM2G117614_T03.CDS or GRMZM2G443495_T01.CDS or GRMZM2G053466_T03.CDS or GRMZM2G159542_T01.CDS or GRMZM2G053466_T01.CDS or GRMZM2G053466_T02.CDS or GRMZM2G103825_T01.CDS or GRMZM2G023023_T01.CDS or GRMZM2G053466_T06.CDS or GRMZM2G443495_T03.CDS or GRMZM2G117614_T02.CDS or GRMZM2G053466_T05.CDS
   Rhea 14545, 14546; KEGG R01268; MetaNetX MNXR101977
   Note: Evidence and GPR from Uniprot or BRENDA

5. 5-phospho-alpha-D-ribose 1-diphosphate:nicotinate ligase (ADP, diphosphate-forming), EC 6.3.4.21
   H2O, water + Adenosine 5-triphosphate + 5-Phosphoribosyl 1-pyrophosphate + Nicotinate → Adenosine 5-diphosphate + Orthophosphate + Diphosphate, Pyrophosphate + H+, proton + Nicotinic acid ribonucleotide  (chloroplast)
   Genes: Potri.007G045400 or Potri.005G139800
   Rhea 36163, 36164; KEGG R01724; MetaNetX MNXR188489
   Note: Evidence and GPR from Uniprot or BRENDA

6. ATP:nicotinamide-nucleotide adenylyltransferase, EC 2.7.7.1, 2.7.7.18
   Adenosine 5-triphosphate + H+, proton + Nicotinamide D-ribonucleotide → Nicotinamide adenine dinucleotide + Diphosphate, Pyrophosphate  (chloroplast)
   Genes: unknown gene
   Rhea 21360, 21361; KEGG R00137; MetaNetX MNXR95841
   Note: Evidence and GPR from Uniprot or BRENDA

7. ATP:nicotinamide-nucleotide adenylyltransferase, EC 2.7.7.1, 2.7.7.18
   Adenosine 5-triphosphate + H+, proton + Nicotinic acid ribonucleotide → Diphosphate, Pyrophosphate + Deamino-NAD+  (chloroplast)
   Genes: Potri.005G032300 or Potri.013G021900 or Potri.T047200
   Rhea 22860, 22861; KEGG R03005; MetaNetX MNXR188513
   Note: Evidence and GPR from Uniprot or BRENDA

8. deamino-NAD+ nucleotidohydrolase, EC 3.6.1.22, 3.6.1.9
   H2O, water + Deamino-NAD+ → Adenosine 5-monophosphate + 2 H+, proton + Nicotinic acid ribonucleotide  (chloroplast)
   Genes: At5g20070
   KEGG R03004; MetaNetX MNXR190936
   Note: Imported from aragem model, gpr from Uniprot

9. deamido-NAD+:ammonia ligase (AMP-forming), EC 6.3.1.5, 6.3.5.1
   Adenosine 5-triphosphate + Ammonia + Deamino-NAD+ → Nicotinamide adenine dinucleotide + Diphosphate, Pyrophosphate + Adenosine 5-monophosphate + H+, proton  (chloroplast)
   Genes: unknown gene
   Rhea 21188, 21189; KEGG R00189; MetaNetX MNXR188487
   Note: Evidence and GPR from Uniprot or BRENDA

10. deamido-NAD+:L-glutamine amido-ligase (AMP-forming), EC 6.3.5.1
   H2O, water + Adenosine 5-triphosphate + Glutamine + Deamino-NAD+ → Nicotinamide adenine dinucleotide + Diphosphate, Pyrophosphate + Adenosine 5-monophosphate + Glutamate + H+, proton  (chloroplast)
   Genes: Potri.003G143700 or Potri.001G087400
   Rhea 24384, 24385; KEGG R00257; MetaNetX MNXR190938
   Note: Evidence and GPR from Uniprot or BRENDA

11. NADP+ 2'-phosphohydrolase, EC 3.1.3.108
   H2O, water + Nicotinamide adenine dinucleotide phosphate → Nicotinamide adenine dinucleotide + Orthophosphate  (chloroplast)
   Genes: GRMZM5G839422_T01.CDS or GRMZM2G110063_T01.CDS or GRMZM2G110063_T02.CDS
   Rhea 28050, 28051; KEGG R00118; MetaNetX MNXR101798
   Note: Evidence and GPR from Uniprot or BRENDA

12. succinate-semialdehyde:NAD+ oxidoreductase, EC 1.2.1.16, 1.2.1.24
   H2O, water + Nicotinamide adenine dinucleotide + Succinate semialdehyde → Nicotinamide adenine dinucleotide - reduced + H+, proton + Succinate  (chloroplast)
   Genes: Potri.016G102000 or Potri.010G174000 or Potri.008G081900
   Rhea 13217, 13218; KEGG R00713; MetaNetX MNXR104540
   Note: Evidence and GPR from Uniprot or BRENDA

Subsystem: Nicotinate and nicotinamide metabolism